One subsystem of Lactobacillus parabuchneri strain FAM23282 (Tjmoutinho/Lactobacillus), a genome-scale metabolic model of Lentilactobacillus parabuchneri: 3 reactions and 9 genes.
The model file names no subsystems; reactions are grouped by the subsystem or pathway that their identifiers have in BiGG, VMH, KEGG or MetaCyc, so a group may be only a fragment of its pathway.

1. (S)-3-Hydroxybutanoyl-CoA:NAD+ oxidoreductase, EC 1.1.1.211, 1.1.1.35
   NAD + (S)-3-Hydroxybutyryl-CoA ⇌ NADH + H+ + Acetoacetyl-CoA  (cytosol)
   Genes: (152331_._25_._peg_._1745 or 152331_._25_._peg_._755 or 152331_._25_._peg_._868) or (152331_._25_._peg_._1745 or 152331_._25_._peg_._755 or 152331_._25_._peg_._868)

2. Acetyl-CoA:acetyl-CoA C-acetyltransferase, EC 2.3.1.9
   2 Acetyl-CoA ⇌ CoA + Acetoacetyl-CoA  (cytosol)
   Genes: 152331_._25_._peg_._989 or 152331_._25_._peg_._989

3. primary_alcohol:NAD+ oxidoreductase, EC 1.1.1.1, 1.1.1.71
   NAD + 1-Alcohol ⇌ NADH + H+ + RCHO  (cytosol)
   Genes: 152331_._25_._peg_._1024 or 152331_._25_._peg_._1457 or 152331_._25_._peg_._1846 or 152331_._25_._peg_._1978 or 152331_._25_._peg_._2356

Subsystem: Fatty Acid Degradation